AGORA2 Streptococcus pneumoniae GA58981: Plant polysaccharide degradation
Organism: Streptococcus pneumoniae GA58981
8 reactions and 1 gene.

- Water + Melibiose → D-Galactose + D-glucose in the cytosol. a-galactosidase (melibiose) (EC 3.2.1.22), encoded by CN47_RS13085.
- Water + Stachyose ⇌ D-Galactose + Raffinose in the cytosol. a-galactosidase (stachyose) (EC 3.2.1.22), encoded by CN47_RS13085.
- Water + Raffinose → D-Galactose + Sucrose in the cytosol. Raffinose galactohydrolase (EC 3.2.1.22), encoded by CN47_RS13085.
- Water + Sucrose → D-Fructose + D-glucose in the cytosol. sucrose hydrolyzing enzyme (EC 3.2.1.26), no gene assigned.
- 29 Water + Chicory inulin → 29 D-Fructose + D-glucose in the cytosol. Inulin degradation by beta-2->1-fructanase, no gene assigned.
- 2 Water + Kestose (2 fru, 1 glc inulin-type fructo-oligosaccharide) → 2 D-Fructose + D-glucose in the extracellular space. Beta-2-1 fructan degradation, extracellular (EC 3.2.1.65), no gene assigned.
- 4 Water + Kestopentaose (4 fru, 1 glc inulin-type fructo-oligosaccharide) → 4 D-Fructose + D-glucose in the extracellular space. Beta-2-1 fructan degradation, extracellular (EC 3.2.1.65), no gene assigned.
- 3 Water + Kestotetraose (3 fru, 1 glc inulin-type fructo-oligosaccharide) → 3 D-Fructose + D-glucose in the extracellular space. Beta-2-1 fructan degradation, extracellular (EC 3.2.1.65), no gene assigned.